L-phenylalanine biosynthesis I in an organism or community that the file does not name
Subsystem of SRR22360819_bin.4 (ParkinsonLab/Chicken_microbiome), a genome-scale metabolic model of an organism or community that the file does not name. It holds 3 reactions and 2 genes.

reaction | equation | compartment | EC | gene rule | PMID
L-Tryptophan:2-oxoglutarate aminotransferase | 2-Oxoglutarate + L-Tryptophan <=> L-Glutamate + Indolepyruvate | cytosol | 2.6.1.1, 2.6.1.57, 2.6.1.27 | k141_100002_9413_8256 or k141_28085_10084_11268 | -
L-Phenylalanine:2-oxoglutarate aminotransferase | 2-Oxoglutarate + L-Phenylalanine <=> L-Glutamate + Phenylpyruvate | cytosol | 2.6.1.1, 2.6.1.57, 2.6.1.27 | k141_100002_9413_8256 or k141_28085_10084_11268 | -
5-Hydroxy-L-tryptophan:2-oxoglutarate aminotransferase | 2-Oxoglutarate + 5-Hydroxy-L-tryptophan <=> L-Glutamate + 5-Hydroxyindolepyruvate | cytosol | 2.6.1.1, 2.6.1.57, 2.6.1.27 | k141_100002_9413_8256 or k141_28085_10084_11268 | -